327277.0 (lanl/friendlyNets): Transport
Organism: Bifidobacterium crudilactis
100 reactions and 106 genes.
The model file names no subsystems; reactions are grouped by the subsystem or pathway that their identifiers have in BiGG, VMH, KEGG or MetaCyc, so a group may be only a fragment of its pathway.

- L-methionine R-oxide [extracellular space] + H2O [cytosol] + ATP [cytosol] => L-methionine R-oxide [cytosol] + ADP [cytosol] + Phosphate [cytosol] + H+ [cytosol]. L-methionine R-oxide transport via ABC system, encoded by (NLT80133.1 or NLT79217.1) and (NLT79218.1 or NLT80135.1).
- Pb [cytosol] + H2O [cytosol] + ATP [cytosol] => Pb [extracellular space] + ADP [cytosol] + Phosphate [cytosol] + H+ [cytosol]. Lead (Pb+2) ABC transporter, encoded by NLT78945.1 or NLT80182.1 or NLT78858.1.
- L-alanylglycine [extracellular space] + H2O [cytosol] + ATP [cytosol] => L-alanylglycine [cytosol] + ADP [cytosol] + Phosphate [cytosol] + H+ [cytosol]. oligopeptide-transporting ATPase (EC 3.6.3.23, 3.A.1.5.-), encoded by NLT80196.1 or NLT79735.1.
- ala-L-Thr-L [extracellular space] + H2O [cytosol] + ATP [cytosol] => ala-L-Thr-L [cytosol] + ADP [cytosol] + Phosphate [cytosol] + H+ [cytosol]. Dipeptide transport via ABC system (ala-thr) (EC 3.A.1.5.-), encoded by NLT80196.1 or NLT79735.1.
- ala-L-glu-L [extracellular space] + H2O [cytosol] + ATP [cytosol] => ala-L-glu-L [cytosol] + ADP [cytosol] + Phosphate [cytosol] + H+ [cytosol]. Dipeptide transport via ABC system (ala-glu) (EC 3.A.1.5.-), encoded by NLT80196.1 or NLT79735.1.
- Phosphoenolpyruvate [cytosol] + Salicin [extracellular space] <=> Salicin-6P [cytosol] + Pyruvate [cytosol]. salicin transport via PEP:Pyr PTS, encoded by NLT80357.1 or NLT79964.1 or NLT79371.1.
- GLUM [extracellular space] + Phosphoenolpyruvate [cytosol] <=> D-Glucosamine phosphate [cytosol] + Pyruvate [cytosol]. D-glucosamine transport via PEP:Pyr PTS, encoded by NLT80357.1 or NLT79964.1 or NLT79371.1.
- D-Fructose [extracellular space] + Phosphoenolpyruvate [cytosol] <=> D-fructose-1-phosphate [cytosol] + Pyruvate [cytosol]. D-fructose transport via PEP:Pyr PTS, encoded by NLT80357.1 or NLT79964.1 or NLT79371.1.
- D-Mannitol [extracellular space] + Phosphoenolpyruvate [cytosol] <=> D-mannitol-1-phosphate [cytosol] + Pyruvate [cytosol]. mannitol transport via PEP:Pyr PTS, encoded by NLT80357.1 or NLT79964.1 or NLT79371.1.
- Maltose [extracellular space] + Phosphoenolpyruvate [cytosol] <=> maltose-6-phosphate [cytosol] + Pyruvate [cytosol]. maltose transport via PEP:Pyr PTS, encoded by NLT80357.1 or NLT79964.1 or NLT79371.1.
- Sucrose [extracellular space] + Phosphoenolpyruvate [cytosol] <=> 6-Phosphosucrose [cytosol] + Pyruvate [cytosol]. sucrose transport via PEP:Pyr PTS, encoded by NLT80357.1 or NLT79964.1 or NLT79371.1.
- Dulcose [extracellular space] + Phosphoenolpyruvate [cytosol] <=> Galactitol 1-phosphate [cytosol] + Pyruvate [cytosol]. Galactitol transport via PEP:Pyr PTS, encoded by NLT80357.1 or NLT79964.1 or NLT79371.1 or NLT78931.1.
- N-Acetyl-D-glucosamine [extracellular space] + Phosphoenolpyruvate [cytosol] <=> N-Acetyl-D-glucosamine 6-phosphate [cytosol] + Pyruvate [cytosol]. N-Acetyl-D-glucosamine transport via PEP:Pyr PTS, encoded by NLT80357.1 or NLT79964.1 or NLT79371.1.
- Ursin [extracellular space] + Phosphoenolpyruvate [cytosol] <=> Arbutin-6P [cytosol] + Pyruvate [cytosol]. arbutin transport via PEP:Pyr PTS, encoded by NLT80357.1 or NLT79964.1 or NLT79371.1.
- Sorbitol [extracellular space] + Phosphoenolpyruvate [cytosol] <=> Sorbitol 6-phosphate [cytosol] + Pyruvate [cytosol]. D-sorbitol transport via PEP:Pyr PTS (periplasm), encoded by NLT80357.1 or NLT79964.1 or NLT79371.1.
- D-Mannose [extracellular space] + Phosphoenolpyruvate [cytosol] <=> D-mannose-6-phosphate [cytosol] + Pyruvate [cytosol]. D-mannose transport via PEP:Pyr PTS, encoded by NLT80357.1 or NLT79964.1 or NLT79371.1.
- D-Glucose [extracellular space] + Phosphoenolpyruvate [cytosol] <=> Pyruvate [cytosol] + D-glucose-6-phosphate [cytosol]. D-glucose transport via PEP:Pyr PTS, encoded by NLT80356.1 or NLT80357.1 or NLT79964.1 or NLT79371.1 or NLT80358.1 or NLT79963.1.
- TRHL [extracellular space] + Phosphoenolpyruvate [cytosol] <=> Trehalose 6-phosphate [cytosol] + Pyruvate [cytosol]. trehalose transport via PEP:Pyr PTS, encoded by NLT80357.1 or NLT79964.1 or NLT79371.1.
- CELB [extracellular space] + Phosphoenolpyruvate [cytosol] <=> Pyruvate [cytosol] + cellobiose 6-phoshate [cytosol]. cellobiose transport via PEP:Pyr PTS, encoded by NLT79959.1 or NLT79961.1 or NLT79960.1.
- Cd2+ [cytosol] + H2O [cytosol] + ATP [cytosol] => Cd2+ [extracellular space] + ADP [cytosol] + Phosphate [cytosol] + H+ [cytosol]. Cadmium-translocating P-type ATPase (EC 3.6.3.3, 3.6.3.46, 3.A.3.-.-), encoded by NLT78945.1 or NLT80182.1 or NLT78858.1.
- H+ [extracellular space] + K+ [extracellular space] + Cd2+ [cytosol] <=> H+ [cytosol] + K+ [cytosol] + Cd2+ [extracellular space]. cadminum transport out via antiport, encoded by NLT79844.1.
- H2O [cytosol] => H2O [extracellular space]. H2Ot5, encoded by NLT78818.1.
- 2 H+ [extracellular space] + NADH [cytosol] + NADP [cytosol] <=> NAD [cytosol] + NADPH [cytosol] + 2 H+ [cytosol]. NAD(P) transhydrogenase (periplasm) (EC 1.6.1.1), encoded by NLT78743.1 or NLT78742.1 or NLT78744.1.
- L-Leucine [extracellular space] + H2O [cytosol] + ATP [cytosol] => L-Leucine [cytosol] + ADP [cytosol] + Phosphate [cytosol] + H+ [cytosol]. nonpolar-amino-acid-transporting ATPase (EC 3.6.3.22), encoded by NLT79240.1 or NLT79240.1 or NLT79978.1 or NLT79239.1 or NLT79982.1 or NLT79981.1 or NLT79979.1 or NLT79239.1 or NLT79980.1.
- Cys-Gly [extracellular space] + H2O [cytosol] + ATP [cytosol] => Cys-Gly [cytosol] + ADP [cytosol] + Phosphate [cytosol] + H+ [cytosol]. oligopeptide-transporting ATPase (EC 3.6.3.23, 3.A.1.5.-), encoded by NLT80196.1 or NLT79882.1 or NLT80198.1 or NLT80199.1 or NLT79883.1 or NLT79735.1 or NLT79881.1 or NLT79884.1.
- NH3 [extracellular space] <=> NH3 [cytosol]. Ammonia transport via diffusion, encoded by NLT78905.1.
- Ni2+ [extracellular space] + H2O [cytosol] + ATP [cytosol] => Ni2+ [cytosol] + ADP [cytosol] + Phosphate [cytosol] + H+ [cytosol]. nickel transport via ABC system (EC 3.6.3.24, 7.2.2.i), encoded by NLT79732.1 or NLT80197.1 or NLT79308.1 or NLT78986.1 or NLT79307.1 or NLT78987.1 or NLT79734.1 or NLT79306.1 or NLT78988.1.
- K+ [extracellular space] + H+ [extracellular space] <=> K+ [cytosol] + H+ [cytosol]. potassium irreversible transport via proton symporter (EC 2.A.37.-.-), encoded by NLT80335.1.
- Gly-Met [extracellular space] + H2O [cytosol] + ATP [cytosol] => Gly-Met [cytosol] + ADP [cytosol] + Phosphate [cytosol] + H+ [cytosol]. oligopeptide-transporting ATPase (EC 3.6.3.23, 3.A.1.5.-), encoded by NLT80196.1 or NLT79735.1.
- Phosphate [extracellular space] + H2O [cytosol] + ATP [cytosol] => ADP [cytosol] + 2 Phosphate [cytosol] + H+ [cytosol]. phosphate-transporting ATPase (EC 3.6.3.27, 3.A.1.7.-, 7.3.2.1), encoded by NLT78701.1 or NLT79886.1 or NLT79272.1 or NLT80071.1 or NLT78756.1 or NLT79063.1 or NLT79183.1 or NLT79990.1 or NLT78700.1 or NLT78699.1 or NLT78698.1.
- L-Methionine [extracellular space] + H2O [cytosol] + ATP [cytosol] => ADP [cytosol] + Phosphate [cytosol] + L-Methionine [cytosol] + H+ [cytosol]. nonpolar-amino-acid-transporting ATPase (EC 3.6.3.22), encoded by ((NLT80133.1 or NLT79217.1) and (NLT79218.1 or NLT80135.1)) or NLT79216.1 or NLT80134.1.
- ala-L-asp-L [extracellular space] + H2O [cytosol] + ATP [cytosol] => ala-L-asp-L [cytosol] + ADP [cytosol] + Phosphate [cytosol] + H+ [cytosol]. oligopeptide-transporting ATPase (EC 3.6.3.23, 3.A.1.5.-), encoded by NLT80196.1 or NLT79735.1.
- Gly-Phe [extracellular space] + H2O [cytosol] + ATP [cytosol] => ADP [cytosol] + Phosphate [cytosol] + H+ [cytosol] + Gly-Phe [cytosol]. Gly-Phe ABC transporters (EC 3.A.1.5.-), encoded by NLT80196.1 or NLT79735.1.
- L-Glutamate [extracellular space] + GABA [cytosol] <=> GABA [extracellular space] + L-Glutamate [cytosol]. 4-aminobutyrate/glutamate antiport (periplasm), encoded by NLT79395.1.
- Spermidine [extracellular space] + H2O [cytosol] + ATP [cytosol] => Spermidine [cytosol] + ADP [cytosol] + Phosphate [cytosol] + H+ [cytosol]. spermidine transport via ABC system (EC 3.6.3.31), encoded by NLT78922.1.
- D-Methionine [extracellular space] + H2O [cytosol] + ATP [cytosol] => D-Methionine [cytosol] + ADP [cytosol] + Phosphate [cytosol] + H+ [cytosol]. D-methionine transport via ABC system (EC 7.4.2.j), encoded by (NLT80133.1 or NLT79217.1) and (NLT79218.1 or NLT80135.1).
- Gly-Cys [extracellular space] + H2O [cytosol] + ATP [cytosol] => ADP [cytosol] + Phosphate [cytosol] + H+ [cytosol] + Gly-Cys [cytosol]. Gly-Cys ABC transporters (EC 3.A.1.5.-), encoded by NLT80196.1 or NLT79735.1.
- Putrescine [extracellular space] + H2O [cytosol] + ATP [cytosol] => Putrescine [cytosol] + ADP [cytosol] + Phosphate [cytosol] + H+ [cytosol]. putrescine transport via ABC system (EC 3.6.3.31), encoded by NLT78922.1.
- Gly-Gln [extracellular space] + H2O [cytosol] + ATP [cytosol] => ADP [cytosol] + Phosphate [cytosol] + H+ [cytosol] + Gly-Gln [cytosol]. oligopeptide-transporting ATPase (EC 3.6.3.23, 3.A.1.5.-), encoded by NLT80196.1 or NLT79735.1.
- Riboflavin [extracellular space] + H+ [extracellular space] <=> H+ [cytosol] + Riboflavin [cytosol]. riboflavin transport in via proton symport, encoded by NLT80068.1.
- Amylotriose [extracellular space] + H2O [cytosol] + ATP [cytosol] => Amylotriose [cytosol] + ADP [cytosol] + Phosphate [cytosol] + H+ [cytosol]. ATP phosphohydrolase (disaccharide-importing) (EC 3.6.3.18), encoded by NLT80047.1.
- Galactose [extracellular space] + H+ [extracellular space] <=> H+ [cytosol] + Galactose [cytosol]. D-galactose transport in via proton symport, encoded by NLT79313.1.
- Fe2+ [cytosol] <=> Fe2+ [extracellular space]. iron (II) transport via diffusion (extracellular to periplasm), encoded by NLT79443.1.
- H2O [cytosol] + ATP [cytosol] + Maltose [extracellular space] => ADP [cytosol] + Phosphate [cytosol] + H+ [cytosol] + Maltose [cytosol]. Maltose-ABC transport (EC 3.6.3.18, 3.6.3.19, 3.A.1.1.-), encoded by NLT78678.1 or NLT78796.1 or NLT80206.1 or NLT79300.1 or NLT79151.1 or NLT79493.1 or NLT80426.1 or NLT79498.1 or NLT80047.1 or NLT80425.1 or NLT79497.1 or NLT79152.1 or NLT78677.1 or NLT79299.1 or NLT80207.1 or NLT78795.1.
- L-Lactate [extracellular space] + H+ [extracellular space] <=> H+ [cytosol] + L-Lactate [cytosol]. L-lactate reversible transport via proton symport, encoded by NLT80130.1.
- L-Tryptophan [extracellular space] + H+ [extracellular space] <=> L-Tryptophan [cytosol] + H+ [cytosol]. L-tryptophan transport in via proton symport (EC 2.A.3.1.-), encoded by NLT79989.1.
- Gly-Tyr [extracellular space] + H2O [cytosol] + ATP [cytosol] => ADP [cytosol] + Phosphate [cytosol] + H+ [cytosol] + Gly-Tyr [cytosol]. Gly-Try ABC transporters (EC 3.A.1.5.-), encoded by NLT80196.1 or NLT79735.1.
- Na+ [extracellular space] + H+ [cytosol] <=> Na+ [cytosol] + H+ [extracellular space]. Proton sodium antiport, encoded by NLT80054.1 or NLT80054.1 or NLT79075.1.
- BET [extracellular space] + H+ [extracellular space] <=> BET [cytosol] + H+ [cytosol]. Glycine betaine transport via proton symport, reversible (EC 2.A.1.6.-), encoded by NLT78942.1.
- Mn2+ [extracellular space] + H+ [extracellular space] => Mn2+ [cytosol] + H+ [cytosol]. manganese transport in via proton symport (EC 2.A.55.-.-), encoded by NLT80349.1.
- Co2+ [cytosol] <=> Co2+ [extracellular space]. cobalt (Co+2) transport via diffusion (extracellular to periplasm), encoded by NLT80465.1.
- L-Methionine S-oxide [extracellular space] + H2O [cytosol] + ATP [cytosol] => ADP [cytosol] + Phosphate [cytosol] + H+ [cytosol] + L-Methionine S-oxide [cytosol]. L-methionine S-oxide transport via ABC system, encoded by (NLT80133.1 or NLT79217.1) and (NLT79218.1 or NLT80135.1).
- Hg2+ [cytosol] + H2O [cytosol] + ATP [cytosol] => Hg2+ [extracellular space] + ADP [cytosol] + Phosphate [cytosol] + H+ [cytosol]. Mercury (Hg+2) ABC transporter (periplasm), encoded by NLT78945.1 or NLT80182.1 or NLT78858.1.
- Ala-Leu [extracellular space] + H2O [cytosol] + ATP [cytosol] => ADP [cytosol] + Phosphate [cytosol] + H+ [cytosol] + Ala-Leu [cytosol]. oligopeptide-transporting ATPase (EC 3.6.3.23, 3.A.1.5.-), encoded by NLT80196.1 or NLT79735.1.
- gly-asp-L [extracellular space] + H2O [cytosol] + ATP [cytosol] => ADP [cytosol] + Phosphate [cytosol] + H+ [cytosol] + gly-asp-L [cytosol]. oligopeptide-transporting ATPase (EC 3.6.3.23), encoded by NLT80196.1 or NLT79735.1.
- D-Ribose [extracellular space] + H2O [cytosol] + ATP [cytosol] => ADP [cytosol] + Phosphate [cytosol] + H+ [cytosol] + D-Ribose [cytosol]. monosaccharide-transporting ATPase (EC 3.6.3.17), encoded by NLT80475.1 or NLT80473.1 or NLT80474.1 or NLT80472.1.
- gly-pro-L [extracellular space] + H2O [cytosol] + ATP [cytosol] => ADP [cytosol] + Phosphate [cytosol] + H+ [cytosol] + gly-pro-L [cytosol]. Dipeptide transport via ABC system (gly-pro-L) (EC 3.A.1.5.-), encoded by NLT80196.1 or NLT79735.1.
- Maltohexaose [extracellular space] + H2O [cytosol] + ATP [cytosol] => ADP [cytosol] + Phosphate [cytosol] + H+ [cytosol] + Maltohexaose [cytosol]. maltohexaose transport via ABC system (periplasm), encoded by NLT80047.1.
- Gly-Leu [extracellular space] + H2O [cytosol] + ATP [cytosol] => ADP [cytosol] + Phosphate [cytosol] + H+ [cytosol] + Gly-Leu [cytosol]. Gly-Leu ABC transporters (EC 3.A.1.5.-), encoded by NLT80196.1 or NLT79735.1.
- L-Tyrosine [extracellular space] + H+ [extracellular space] <=> H+ [cytosol] + L-Tyrosine [cytosol]. TYRt6 (EC 2.A.3.1.-), encoded by NLT79989.1.
- L-Isoleucine [extracellular space] + H2O [cytosol] + ATP [cytosol] => ADP [cytosol] + Phosphate [cytosol] + H+ [cytosol] + L-Isoleucine [cytosol]. nonpolar-amino-acid-transporting ATPase (EC 3.6.3.22), encoded by NLT79978.1 or NLT79239.1 or NLT79982.1 or NLT79981.1 or NLT79979.1 or NLT79239.1 or NLT79980.1.
- BIOT [extracellular space] + H2O [cytosol] + ATP [cytosol] => ADP [cytosol] + Phosphate [cytosol] + H+ [cytosol] + BIOT [cytosol]. Biotin ABC transporter, encoded by NLT79013.1 or NLT79014.1 or NLT79015.1.
- gly-glu-L [extracellular space] + H2O [cytosol] + ATP [cytosol] => ADP [cytosol] + Phosphate [cytosol] + H+ [cytosol] + gly-glu-L [cytosol]. Dipeptide transport via ABC system (gly-glu), encoded by NLT80196.1 or NLT79735.1.
- Ala-Gln [extracellular space] + H2O [cytosol] + ATP [cytosol] => ADP [cytosol] + Phosphate [cytosol] + H+ [cytosol] + Ala-Gln [cytosol]. oligopeptide-transporting ATPase (EC 3.6.3.23, 3.A.1.5.-), encoded by NLT80196.1 or NLT79735.1.
- Uracil [extracellular space] + H+ [extracellular space] <=> H+ [cytosol] + Uracil [cytosol]. Uracil permease (EC 2.A.40.-.-), encoded by NLT80232.1.
- L-Glutamine [extracellular space] + H2O [cytosol] + ATP [cytosol] => ADP [cytosol] + Phosphate [cytosol] + L-Glutamine [cytosol] + H+ [cytosol]. ATP phosphohydrolase (polar-amino-acid-importing) (EC 3.6.3.21, 7.4.2.1), encoded by NLT78896.1.
- met-L-ala-L [extracellular space] + H2O [cytosol] + ATP [cytosol] => ADP [cytosol] + Phosphate [cytosol] + H+ [cytosol] + met-L-ala-L [cytosol]. Dipeptide transport via ABC system (met-ala) (EC 3.A.1.5.-), encoded by NLT80196.1 or NLT79735.1.
- L-Valine [extracellular space] + H2O [cytosol] + ATP [cytosol] => ADP [cytosol] + Phosphate [cytosol] + H+ [cytosol] + L-Valine [cytosol]. nonpolar-amino-acid-transporting ATPase (EC 3.6.3.22), encoded by NLT79978.1 or NLT79239.1 or NLT79982.1 or NLT79981.1 or NLT79979.1 or NLT79239.1 or NLT79980.1.
- gly-asn-L [extracellular space] + H2O [cytosol] + ATP [cytosol] => gly-asn-L [cytosol] + ADP [cytosol] + Phosphate [cytosol] + H+ [cytosol]. Dipeptide transport via ABC system (gly-asn) (EC 3.A.1.5.-), encoded by NLT80196.1 or NLT79735.1.
- Thymine [extracellular space] + H+ [extracellular space] <=> Thymine [cytosol] + H+ [cytosol]. thymine transport in/out via proton symport, encoded by NLT80232.1.
- Ala-His [extracellular space] + H2O [cytosol] + ATP [cytosol] => ADP [cytosol] + Phosphate [cytosol] + H+ [cytosol] + Ala-His [cytosol]. oligopeptide-transporting ATPase (EC 3.6.3.23, 3.A.1.5.-), encoded by NLT80196.1 or NLT79735.1.
- Thiamin [extracellular space] + H2O [cytosol] + ATP [cytosol] => ADP [cytosol] + Phosphate [cytosol] + H+ [cytosol] + Thiamin [cytosol]. thiamine transport via ABC system (EC 7.6.2.p), encoded by NLT80527.1 or NLT80527.1.
- L-Phenylalanine [extracellular space] + H+ [extracellular space] <=> L-Phenylalanine [cytosol] + H+ [cytosol]. PHEt6 (EC 2.A.3.1.-), encoded by NLT79989.1.
- Chitobiose [extracellular space] + H2O [cytosol] + ATP [cytosol] => Chitobiose [cytosol] + ADP [cytosol] + Phosphate [cytosol] + H+ [cytosol]. ATP phosphohydrolase (disaccharide-importing) (EC 3.6.3.18), encoded by NLT79733.1.
- Ala-Ala [extracellular space] + H2O [cytosol] + ATP [cytosol] => ADP [cytosol] + Phosphate [cytosol] + H+ [cytosol] + Ala-Ala [cytosol]. D-alanyl-D-alanine (DalaDala) transport via ABC system (periplasm) (EC 3.6.3.23), encoded by NLT79882.1 or NLT80198.1 or NLT80199.1 or NLT79883.1 or NLT79881.1 or NLT79884.1.
- fe3 [extracellular space] + H2O [cytosol] + ATP [cytosol] => fe3 [cytosol] + ADP [cytosol] + Phosphate [cytosol] + H+ [cytosol]. ATP phosphohydrolase (ferric-ion-transporting) (EC 3.6.3.30, 7.2.2.e), no gene assigned.
- O2 [extracellular space] <=> O2 [cytosol]. O2 transport via diffusion, no gene assigned.
- CO2 [extracellular space] <=> CO2 [cytosol]. CO2 transporter via diffusion, no gene assigned.
- Ca2+ [extracellular space] + H+ [cytosol] => Ca2+ [cytosol] + H+ [extracellular space]. calcium transport in/out via proton antiporter (EC 2.A.19.-.-), no gene assigned.
- 7-8-Diaminononanoate [cytosol] + H+ [cytosol] => H+ [extracellular space] + 7-8-Diaminononanoate [extracellular space]. Transport of 7,8-diaminononanoate, extracellular, no gene assigned.
- H2O [cytosol] + ATP [cytosol] + Heme [extracellular space] => ADP [cytosol] + Phosphate [cytosol] + Heme [cytosol] + H+ [cytosol]. Heme transport via ABC system, no gene assigned.
- H+ [cytosol] + Triphosphate [cytosol] => H+ [extracellular space] + Triphosphate [extracellular space]. Tripolyphosphate transport in via proton symport, no gene assigned.
- H+ [extracellular space] + 8-Amino-7-oxononanoate [extracellular space] => H+ [cytosol] + 8-Amino-7-oxononanoate [cytosol]. Transport of 8-amino-7-oxononanoate, extracellular, no gene assigned.
- H+ [extracellular space] + Folate [extracellular space] => H+ [cytosol] + Folate [cytosol]. folate transport via proton simport, no gene assigned.
- 1,2-Diacyl-sn-glycerol dioctadecanoyl [extracellular space] => 1,2-Diacyl-sn-glycerol dioctadecanoyl [cytosol]. 1,2 diacylglycerol transport via flipping (periplasm to cytoplasm, n-C18:0), no gene assigned.
- H2O [cytosol] + ATP [cytosol] + GSH [extracellular space] => ADP [cytosol] + Phosphate [cytosol] + GSH [cytosol] + H+ [cytosol]. Reduced glutathione via ABC system (periplasm) (EC 7.4.2.i), no gene assigned.
- H+ [cytosol] + fe3 [extracellular space] => H+ [extracellular space] + fe3 [cytosol]. TRANS-RXNBWI-115525, no gene assigned.
- Cu2+ [extracellular space] + H2O [cytosol] + ATP [cytosol] => Cu2+ [cytosol] + ADP [cytosol] + Phosphate [cytosol] + H+ [cytosol]. Copper transport via ABC system, encoded by NLT78945.1 or NLT80182.1 or NLT78858.1.
- H2O [cytosol] + ATP [cytosol] + Cu2+ [cytosol] => ADP [cytosol] + Phosphate [cytosol] + Cu2+ [extracellular space] + H+ [cytosol]. Copper-transporting ATPase (EC 3.6.3.-, 3.6.3.4, 3.A.3.-.-), encoded by NLT78945.1 or NLT80182.1 or NLT78858.1.
- Zn2+ [extracellular space] + H2O [cytosol] + ATP [cytosol] => Zn2+ [cytosol] + ADP [cytosol] + Phosphate [cytosol] + H+ [cytosol]. zinc transport via ABC system (EC 3.A.1.15.-, 7.2.2.s), encoded by NLT80166.1 or NLT80278.1 or NLT80280.1 or NLT79822.1 or NLT80279.1.
- Zn2+ [cytosol] + H+ [extracellular space] + K+ [extracellular space] <=> Zn2+ [extracellular space] + H+ [cytosol] + K+ [cytosol]. ZN2t4, encoded by NLT79844.1.
- L-Proline [cytosol] <=> L-Proline [extracellular space]. L-proline transport via diffusion (extracellular to periplasm), encoded by NLT78942.1.
- H+ [extracellular space] + L-Proline [extracellular space] <=> H+ [cytosol] + L-Proline [cytosol]. L-proline transport in via proton symport, encoded by NLT78942.1.
- Cl- [cytosol] <=> Cl- [extracellular space]. chloride (Cl-1) transport via diffusion (extracellular to periplasm), encoded by NLT79939.1 or NLT79939.1.
- H+ [cytosol] + 2 Cl- [extracellular space] => H+ [extracellular space] + 2 Cl- [cytosol]. Chloride/proton antiport, no gene assigned.
- Mg [cytosol] <=> Mg [extracellular space]. magnesium transport in/out via permease (no H+) (EC 1.A.35.-.-), encoded by NLT80465.1.
- H2O [cytosol] + ATP [cytosol] + Mg [extracellular space] => ADP [cytosol] + Phosphate [cytosol] + H+ [cytosol] + Mg [cytosol]. Mg2+-importing ATPase (EC 3.6.3.2, 7.2.2.m), no gene assigned.
- 2 H+ [cytosol] + Mg [extracellular space] => 2 H+ [extracellular space] + Mg [cytosol]. magnesium (Mg+2) transport in/out via proton antiport (periplasm), no gene assigned.
- cytochrome-aa-red [cytosol] + 0.5 O2 [cytosol] + 4 H+ [cytosol] => cytochrome-aa-ox [cytosol] + H2O [cytosol] + 2 H+ [extracellular space]. cytochrome-aa oxidase (2 protons translocated), no gene assigned.
- Menaquinol 8 [cytosol] + cytochrome-aa-ox [cytosol] => 2 H+ [extracellular space] + Menaquinone 8 [cytosol] + cytochrome-aa-red [cytosol]. cytochrome-aa reductase (menaquinol: 2 protons), no gene assigned.